Tryptophan metabolism in Lacticaseibacillus rhamnosus
Subsystem of Lactobacillus rhamnosus strain Lrh21 (Tjmoutinho/Lactobacillus), a genome-scale metabolic model of Lacticaseibacillus rhamnosus. It holds 4 reactions and 3 genes.
The model file names no subsystems; reactions are grouped by the subsystem or pathway that their identifiers have in BiGG, VMH, KEGG or MetaCyc, so a group may be only a fragment of its pathway.

1. rxn03366, EC 1.2.1.-
   H2O + NADP + 5-(2'-Formylethyl)-4,6-dihydroxypicolinate <-> NADPH + 2 H+ + 5-(2'-Carboxyethyl)-4,6-dihydroxypicolinate  (cytosol)
   Genes: 47715_._161_._peg_._2092

2. rxn03365, EC 1.2.1.-
   H2O + NAD + 5-(2'-Formylethyl)-4,6-dihydroxypicolinate <-> NADH + 2 H+ + 5-(2'-Carboxyethyl)-4,6-dihydroxypicolinate  (cytosol)
   Genes: 47715_._161_._peg_._2092

3. 2-oxoadipate dehydrogenase complex, EC 1.2.4.2, 1.8.1.4, 2.3.1.61
   NAD + CoA + H+ + 2-Oxoadipate <-> NADH + CO2 + Glutaryl-CoA  (cytosol)
   Genes: 47715_._161_._peg_._1059

4. Indole-3-acetamide amidohydrolase, EC 3.5.1.4
   H2O + Indole-3-acetamide -> NH3 + Indoleacetate  (cytosol)
   Genes: 47715_._161_._peg_._2562